glycine betaine degradation III in an organism or community that the file does not name
Subsystem of MGYG000311580.gff (ParkinsonLab/ChickenGIT_modeling), a genome-scale metabolic model of an organism or community that the file does not name. It holds 5 reactions and 2 genes.

1. L-serine ammonia-lyase (rxn00165_c0), EC 4.3.1.17, 4.2.1.13
   L-Serine -> Pyruvate + NH3  (cytosol)
   Genes: MGYG000311580_2_30101_31042

2. L-Serine hydro-lyase (deaminating) (rxn00426_c0), EC 4.3.1.17, 4.2.1.13
   L-Serine <-> H2O + Dehydroalanine  (cytosol)
   Genes: MGYG000311580_2_30101_31042

3. 2-Aminoacrylate aminohydrolase (rxn14245_c0), EC 4.3.1.17, 4.2.1.13
   H2O + Dehydroalanine -> Pyruvate + NH3  (cytosol)
   Genes: MGYG000311580_2_30101_31042

4. 5,10-Methylenetetrahydrofolate:glycine hydroxymethyltransferase (rxn00692_c0), EC 2.1.2.1
   H2O + Glycine + 5-10-Methylenetetrahydrofolate <-> L-Serine + Tetrahydrofolate  (cytosol)
   Genes: MGYG000311580_21_22959_24200

5. 5,10-methylenetetrahydromethanopterin:glycine hydroxymethyltransferase (rxn15964_c0), EC 2.1.2.1
   L-Serine + H4MPT -> H2O + Glycine + 5,10-Methylenetetrahydromethanopterin  (cytosol)
   Genes: MGYG000311580_21_22959_24200 Closed in the default model.